A KEGG organism pathway
Organism: Mycoplasmoides gallisepticum S6 (Prokaryotes > Bacteria > Mycoplasmatota > Mycoplasmoides)
Projected from a reference pathway through KEGG orthologs, so not all of it need apply to this organism.

Reactions
  Cys-Gly => Glycine + L-Cysteine. Cys-Gly + H2O <=> L-Cysteine + Glycine (R00899, EC 3.4.11.1). Catalysed by leucyl aminopeptidase: pepA (GCW_02590).
  R-S-Cysteinylglycine => S-Substituted L-cysteine + Glycine. R-S-Cysteinylglycine + H2O <=> S-Substituted L-cysteine + Glycine (R04951, EC 3.4.11.1). Catalysed by leucyl aminopeptidase: pepA.

Name of this pathway: Glutathione metabolism - Mycoplasmoides gallisepticum S6
KEGG pathway mgz00480
Class: Metabolism > Metabolism of other amino acids
